Pyruvate metabolism in Haemophilus influenzae
Subsystem of 727.972 (emmamglass/PATHGENN), a genome-scale metabolic model of Haemophilus influenzae. It holds 8 reactions and 12 genes.
The model file names no subsystems; reactions are grouped by the subsystem or pathway that their identifiers have in BiGG, VMH, KEGG or MetaCyc, so a group may be only a fragment of its pathway.
Gene identifiers with a prefix, such as hie:R2846_0730, appear to be sequence matches in KEGG and can belong to other species.

- (R)-S-Lactoylglutathione + H2O <-> D-Lactate + GSH + H+ in the cytosol. Glyoxalase Ii (EC 3.1.2.6), encoded by hie:R2846_0730 or hia:H733_0886 or msq:BKP64_05115.
- (R)-S-Lactoylglutathione <-> GSH + 2-Oxopropanal in the cytosol. (R)-S-Lactoylglutathione methylglyoxal-lyase (isomerizing) (EC 4.4.1.5), encoded by hin:HI0323.
- NAD + D-Lactate <-> NADH + Pyruvate + H+ in the cytosol. D-Lactate Dehydrogenase (EC 1.1.1.28), encoded by hic:NTHIC486_00956 or hin:HI1649.
- CoA + Pyruvate <-> Acetyl-CoA + Formate in the cytosol. Pyruvate Formate Lyase (EC 2.3.1.54), encoded by bhud:A6A11_07110 or hin:HI0180.
- L-Lactate + 2 Cytochrome c3+ <-> Pyruvate + 2 H+ + 2 Cytochrome c2+ in the cytosol. L-Lactate Dehydrogenase (Ferricytochrome) (EC 1.1.2.3), encoded by hip:CGSHiEE_03345.
- NTP + Pyruvate <-> NDP + Phosphoenolpyruvate + H+ in the cytosol. NTP:pyruvate O2-phosphotransferase (EC 2.7.1.40), encoded by hih:NF38_07660.
- H2O + CO2 + Phosphoenolpyruvate <-> Phosphate + Oxaloacetate + H+ in the cytosol. Phosphoenolpyruvate Carboxylase (EC 4.1.1.31), encoded by hie:R2846_1114.
- NADP + L-Malate <-> NADPH + CO2 + Pyruvate in the cytosol. Malate Dehydrogenase (Oxaloacetate Decarboxylating) (Nadp+) (EC 1.1.1.40), encoded by hin:HI1245.